Cardiolipin Biosynthesis CL(16:0/18:1(9Z)/18:0/18:0) (SMP0077413, PW078429)

Organism: Bos taurus
Category: Metabolite Pathway / Metabolic
Propagated by homology from SMP0027216

Summary:
Cardiolipin (CL) is an important component of the inner mitochondrial membrane where it constitutes about 20% of the total lipid composition. It is essential for the optimal function of numerous enzymes that are involved in mitochondrial energy metabolism. (Wikipedia) Cardiolipin biosynthesis occurs mainly in the mitochondria, but there also exists an alternative synthesis route for CDP-diacylglycerol that takes place in the endoplasmic reticulum. This second route may supplement this pathway. All membrane-localized enzymes are coloured dark green in the image. First, dihydroxyacetone phosphate (or glycerone phosphate) from glycolysis is used by the cytosolic enzyme glycerol-3-phosphate dehydrogenase [NAD(+)] to synthesize sn-glycerol 3-phosphate. Second, the mitochondrial outer membrane enzyme glycerol-3-phosphate acyltransferase esterifies an acyl-group to the sn-1 position of sn-glycerol 3-phosphate to form 1-acyl-sn-glycerol 3-phosphate (lysophosphatidic acid or LPA). Third, the enzyme 1-acyl-sn-glycerol-3-phosphate acyltransferase converts LPA into phosphatidic acid (PA or 1,2-diacyl-sn-glycerol 3-phosphate) by esterifying an acyl-group to the sn-2 position of the glycerol backbone. PA is then transferred to the inner mitochondrial membrane to continue cardiolipin synthesis. Fourth, magnesium-dependent phosphatidate cytidylyltransferase catalyzes the conversion of PA into CDP-diacylglycerol. Fifth, CDP-diacylglycerol--glycerol-3-phosphate 3-phosphatidyltransferase synthesizes phosphatidylglycerophosphate (PGP). Sixth, phosphatidylglycerophosphatase and protein-tyrosine phosphatase dephosphorylates PGP to form phosphatidylglycerol (PG). Last, cardiolipin synthase catalyzes the synthesis of cardiolipin by transferring a phosphatidyl group from a second CDP-diacylglycerol to PG. It requires a divalent metal cation cofactor.

Proteins:
Glycerol-3-phosphate dehydrogenase [NAD(+)], cytoplasmic (GPD1, Q5EA88); Phosphatidate cytidylyltransferase 2 (CDS2, A0JNC1); Dihydroxyacetone phosphate acyltransferase (GNPAT, A4IF87); CDP-diacylglycerol--glycerol-3-phosphate 3-phosphatidyltransferase, mitochondrial (PGS1, Q2KJ28); CRLS1 protein (CRLS1, A5PJS7); Protein tyrosine phosphatase, mitochondrial 1 (PTPMT1, Q2NKZ7); 1-acyl-sn-glycerol-3-phosphate acyltransferase delta (AGPAT4, Q5E9R2)

Metabolites:
CDP-DG(16:0/18:1(9Z)); CDP-DG(18:0/18:0); CL(16:0/18:1(9Z)/18:0/18:0); Coenzyme A; Cytidine monophosphate; Cytidine triphosphate; Dihydroxyacetone phosphate; Glycerol 3-phosphate; Hydrogen Ion; LPA(16:0/0:0); NAD; NADH; Oleoyl-CoA; PA(16:0/18:1(9Z)); PG(16:0/18:1(9Z)); PGP(16:0/18:1(9Z)); Palmityl-CoA; Phosphate; Pyrophosphate; Water

Reactions:
1. NADH + Dihydroxyacetone phosphate + Hydrogen Ion => NAD + Glycerol 3-phosphate; catalysed by Glycerol-3-phosphate dehydrogenase [NAD(+)], cytoplasmic (GPD1)
2. Palmityl-CoA + Glycerol 3-phosphate => Coenzyme A + LPA(16:0/0:0); catalysed by Dihydroxyacetone phosphate acyltransferase (GNPAT)
3. Oleoyl-CoA + LPA(16:0/0:0) => Coenzyme A + PA(16:0/18:1(9Z)); catalysed by 1-acyl-sn-glycerol-3-phosphate acyltransferase delta (AGPAT4)
4. Transport: PA(16:0/18:1(9Z)) [Mitochondrial Outer Membrane] => PA(16:0/18:1(9Z)) [Mitochondrial Inner Membrane]
5. PA(16:0/18:1(9Z)) + Cytidine triphosphate => CDP-DG(16:0/18:1(9Z)) + Pyrophosphate; catalysed by Phosphatidate cytidylyltransferase 2 (CDS2); EC 2.7.7.41
6. CDP-DG(16:0/18:1(9Z)) + Glycerol 3-phosphate => Cytidine monophosphate + PGP(16:0/18:1(9Z)); catalysed by CDP-diacylglycerol--glycerol-3-phosphate 3-phosphatidyltransferase, mitochondrial (PGS1); EC 2.7.8.5
7. Water + PGP(16:0/18:1(9Z)) => PG(16:0/18:1(9Z)) + Phosphate; catalysed by Protein tyrosine phosphatase, mitochondrial 1 (PTPMT1)
8. PG(16:0/18:1(9Z)) + CDP-DG(18:0/18:0) => Cytidine monophosphate + CL(16:0/18:1(9Z)/18:0/18:0); catalysed by CRLS1 protein (CRLS1)

Linked pathways:
Glycolysis via Dihydroxyacetone phosphate

References:
PMID 22409430, PMID 16305752, PMID 19393038